ML_bin_16_pep (JianfengLiu1/Biohydrogen_GEMs_iMeta): Secondary transporters
Organism: an organism or community that the file does not name
3 reactions and 2 genes.
The model file names no subsystems; reactions are grouped by the subsystem or pathway that their identifiers have in BiGG, VMH, KEGG or MetaCyc, so a group may be only a fragment of its pathway.

1. CELBt2
   Cellobiose [extracellular space] + H+ [extracellular space] => Cellobiose [cytosol] + H+ [cytosol]
   Genes: ML_bin_16_GM002423

2. GLCAt2
   Alpha D-glucose [extracellular space] + H+ [extracellular space] => Alpha D-glucose [cytosol] + H+ [cytosol]
   Genes: ML_bin_16_GM002423

3. NAt6
   H+ [extracellular space] + Sodium [extracellular space] => H+ [cytosol] + Sodium [cytosol]
   Genes: ML_bin_16_GM001843